Metabolic pathways - Bacillus smithii (part 4 of 7)
KEGG pathway bsm01100
Organism: Bacillus smithii (Prokaryotes > Bacteria > Bacilli > Bacillus)
Derived from the reference map by orthology, which does not show that the pathway is active here.

Pimeloyl-ACP biosynthesis, BioC-BioH pathway, malonyl-ACP => pimeloyl-ACP (module M00572, partly present)
Step 5: Enoylglutaryl-[acp] methyl ester <=> Glutaryl-[acp] methyl ester. Enoylglutaryl-[acp] methyl ester + NADPH + H+ <=> Glutaryl-[acp] methyl ester + NADP+ (R10118, EC 1.3.1.10). Catalysed by enoyl-[acyl-carrier protein] reductase I: BSM4216_1131.
Step 6: Glutaryl-[acp] methyl ester <=> 3-Ketopimeloyl-[acp] methyl ester. Glutaryl-[acp] methyl ester + Malonyl-[acyl-carrier protein] <=> 3-Ketopimeloyl-[acp] methyl ester + CO2 + Acyl-carrier protein (R10119, EC 2.3.1.179). Catalysed by 3-oxoacyl-[acyl-carrier-protein] synthase II: BSM4216_1074.
Step 7: 3-Ketopimeloyl-[acp] methyl ester <=> 3-Hydroxypimeloyl-[acp] methyl ester. 3-Ketopimeloyl-[acp] methyl ester + NADPH + H+ <=> 3-Hydroxypimeloyl-[acp] methyl ester + NADP+ (R10120, EC 1.1.1.100). Catalysed by 3-oxoacyl-[acyl-carrier protein] reductase: BSM4216_1373, BSM4216_1545, BSM4216_1812, BSM4216_2053, BSM4216_2213, BSM4216_3266.
Step 8: 3-Hydroxypimeloyl-[acp] methyl ester <=> Enoylpimeloyl-[acp] methyl ester. Reaction R10121. No gene is listed for this step.
Step 9: Enoylpimeloyl-[acp] methyl ester <=> Pimeloyl-[acyl-carrier protein] methyl ester. Enoylpimeloyl-[acp] methyl ester + NADPH + H+ <=> Pimeloyl-[acyl-carrier protein] methyl ester + NADP+ (R10122, EC 1.3.1.10). Catalysed by enoyl-[acyl-carrier protein] reductase I: BSM4216_1131.
Step 10: Pimeloyl-[acyl-carrier protein] methyl ester <=> Pimeloyl-[acyl-carrier protein]. Pimeloyl-[acyl-carrier protein] methyl ester + H2O <=> Pimeloyl-[acyl-carrier protein] + Methanol (R09725, EC 3.1.1.85). Catalysed by pimeloyl-[acyl-carrier protein] methyl ester esterase: BSM4216_1382.

Leucine degradation, leucine => acetoacetate + acetyl-CoA (module M00036, partly present)
Step 1: L-Leucine <=> 4-Methyl-2-oxopentanoate. L-Leucine + 2-Oxoglutarate <=> 4-Methyl-2-oxopentanoate + L-Glutamate (R01090, EC 2.6.1.42). Catalysed by branched-chain amino acid aminotransferase: BSM4216_0961.
Step 2: 4-Methyl-2-oxopentanoate + Enzyme N6-(lipoyl)lysine => [Dihydrolipoyllysine-residue (2-methylpropanoyl)transferase] S-(3-methylbutanoyl)dihydrolipoyllysine. 4-Methyl-2-oxopentanoate + Thiamin diphosphate <=> 3-Methyl-1-hydroxybutyl-ThPP + CO2 (R07601, EC 1.2.4.4). Catalysed by 2-oxoisovalerate dehydrogenase E1 component subunit alpha: BSM4216_2490; 2-oxoisovalerate dehydrogenase E1 component subunit beta: BSM4216_2489. Then: 3-Methyl-1-hydroxybutyl-ThPP + Enzyme N6-(lipoyl)lysine <=> [Dihydrolipoyllysine-residue (2-methylpropanoyl)transferase] S-(3-methylbutanoyl)dihydrolipoyllysine + Thiamin diphosphate (R07602, EC 1.2.4.4). Catalysed by 2-oxoisovalerate dehydrogenase E1 component subunit alpha: BSM4216_2490; 2-oxoisovalerate dehydrogenase E1 component subunit beta: BSM4216_2489.
Step 3: [Dihydrolipoyllysine-residue (2-methylpropanoyl)transferase] S-(3-methylbutanoyl)dihydrolipoyllysine <=> 3-Methylbutanoyl-CoA + Enzyme N6-(dihydrolipoyl)lysine. 3-Methylbutanoyl-CoA + Enzyme N6-(dihydrolipoyl)lysine <=> CoA + [Dihydrolipoyllysine-residue (2-methylpropanoyl)transferase] S-(3-methylbutanoyl)dihydrolipoyllysine (R04097, EC 2.3.1.168). Catalysed by 2-oxoisovalerate dehydrogenase E2 component (dihydrolipoyl transacylase): BSM4216_2488.
Step 4: Enzyme N6-(dihydrolipoyl)lysine <=> Enzyme N6-(lipoyl)lysine. Reaction R07618 (BSM4216_0609, BSM4216_1418, BSM4216_2491), as in step 6 of module M00009.
Step 5: From the product of step 3: 3-Methylbutanoyl-CoA <=> 3-Methylcrotonyl-CoA. 3-Methylbutanoyl-CoA + FAD <=> 3-Methylcrotonyl-CoA + FADH2 (R04095, EC 1.3.8.7). Catalysed by acyl-CoA dehydrogenase: BSM4216_1651.
Step 6: 3-Methylcrotonyl-CoA <=> 3-Methylglutaconyl-CoA. Reaction R04138. No gene is listed for this step.
Step 7: 3-Methylglutaconyl-CoA <=> (S)-3-Hydroxy-3-methylglutaryl-CoA. Reaction R02085. No gene is listed for this step.
Step 8: (S)-3-Hydroxy-3-methylglutaryl-CoA <=> Acetoacetate. (S)-3-Hydroxy-3-methylglutaryl-CoA <=> Acetyl-CoA + Acetoacetate (R01360, EC 4.1.3.4). Catalysed by hydroxymethylglutaryl-CoA lyase: BSM4216_3147.

De novo pyrimidine biosynthesis, glutamine (+ PRPP) => UMP (module M00051, partly present)
Step 1: L-Glutamine <=> Carbamoyl phosphate. 2 ATP + L-Glutamine + HCO3- + H2O <=> 2 ADP + Orthophosphate + L-Glutamate + Carbamoyl phosphate (R00575, EC 6.3.5.5). Catalysed by carbamoyl-phosphate synthase large subunit: BSM4216_1514, BSM4216_3291; carbamoyl-phosphate synthase small subunit: BSM4216_1513.
Step 2: Carbamoyl phosphate <=> N-Carbamoyl-L-aspartate. Carbamoyl phosphate + L-Aspartate <=> Orthophosphate + N-Carbamoyl-L-aspartate (R01397, EC 2.1.3.2). Catalysed by aspartate carbamoyltransferase catalytic subunit: BSM4216_1511.
Step 3: N-Carbamoyl-L-aspartate <=> (S)-Dihydroorotate. (S)-Dihydroorotate + H2O <=> N-Carbamoyl-L-aspartate (R01993, EC 3.5.2.3). Catalysed by dihydroorotase: BSM4216_1512.
Step 4: (S)-Dihydroorotate <=> Orotate. (S)-Dihydroorotate + NAD+ <=> Orotate + H+ + NADH (R01869, EC 1.3.1.14). Catalysed by dihydroorotate dehydrogenase electron transfer subunit: BSM4216_1515; dihydroorotate dehydrogenase (NAD+) catalytic subunit: BSM4216_1516.
Step 5: Orotate + 5-Phospho-alpha-D-ribose 1-diphosphate <=> Orotidine 5'-phosphate. Orotidine 5'-phosphate + Diphosphate <=> Orotate + 5-Phospho-alpha-D-ribose 1-diphosphate (R01870, EC 2.4.2.10). Catalysed by orotate phosphoribosyltransferase: BSM4216_1518.
Step 6: Orotidine 5'-phosphate <=> UMP. Orotidine 5'-phosphate <=> UMP + CO2 (R00965, EC 4.1.1.23). Catalysed by orotidine-5'-phosphate decarboxylase: BSM4216_1517.

Thiamine biosynthesis, prokaryotes, AIR (+ DXP/glycine) => TMP/TPP (module M00895, partly present)
Step 1: Sulfur-carrier protein <=> Adenylyl-[sulfur-carrier protein]. Reaction R07459. No gene is listed for this step.
Step 2: Adenylyl-[sulfur-carrier protein] <=> Thiocarboxy-[sulfur-carrier protein]. [Enzyme]-S-sulfanylcysteine + Adenylyl-[sulfur-carrier protein] + Reduced acceptor <=> AMP + Thiocarboxy-[sulfur-carrier protein] + [Enzyme]-cysteine + Acceptor (R07461, EC 2.8.1.4). Catalysed by tRNA uracil 4-sulfurtransferase: BSM4216_2897.
Step 3: New starting compound: Glycine <=> Iminoglycine. Glycine + Oxygen <=> Iminoglycine + Hydrogen peroxide (R07463, EC 1.4.3.19). Catalysed by glycine oxidase: BSM4216_0679.
Step 4: 1-Deoxy-D-xylulose 5-phosphate + Iminoglycine + Thiocarboxy-[sulfur-carrier protein] <=> 2-[(2R,5Z)-2-Carboxy-4-methylthiazol-5(2H)-ylidene]ethyl phosphate. 1-Deoxy-D-xylulose 5-phosphate + Iminoglycine + Thiocarboxy-[sulfur-carrier protein] <=> 2-[(2R,5Z)-2-Carboxy-4-methylthiazol-5(2H)-ylidene]ethyl phosphate + Sulfur-carrier protein + 2 H2O (R10247, EC 2.8.1.10). Catalysed by thiazole synthase: BSM4216_0677.
Step 5: 2-[(2R,5Z)-2-Carboxy-4-methylthiazol-5(2H)-ylidene]ethyl phosphate <=> 2-(2-Carboxy-4-methylthiazol-5-yl)ethyl phosphate (R09977, EC 5.3.99.10). Catalysed by thiazole tautomerase (transcriptional regulator TenI): BSM4216_0680.
Step 6: New starting compound: Aminoimidazole ribotide <=> 4-Amino-2-methyl-5-(phosphooxymethyl)pyrimidine. Reaction R03472. No gene is listed for this step.
Step 7: 4-Amino-2-methyl-5-(phosphooxymethyl)pyrimidine <=> 4-Amino-5-hydroxymethyl-2-methylpyrimidine diphosphate. Reaction R04509 (BSM4216_2194), as in step 3 of module M00899.
Step 8: 4-Amino-5-hydroxymethyl-2-methylpyrimidine diphosphate + 2-(2-Carboxy-4-methylthiazol-5-yl)ethyl phosphate <=> Thiamin monophosphate. 4-Amino-5-hydroxymethyl-2-methylpyrimidine diphosphate + 2-(2-Carboxy-4-methylthiazol-5-yl)ethyl phosphate <=> Thiamin monophosphate + Diphosphate + CO2 (R10712, EC 2.5.1.3). Catalysed by thiamine-phosphate pyrophosphorylase: BSM4216_2192.
Step 9: Thiamin monophosphate <=> Thiamin diphosphate. Reaction R00617. No gene is listed for this step.

Purine degradation, xanthine => urea (module M00546, partly present)
Step 1: Xanthine <=> Urate. Xanthine + NAD+ + H2O <=> Urate + NADH + H+ (R02103, EC 1.17.1.4). Catalysed by xanthine dehydrogenase molybdenum-binding subunit: BSM4216_2150; xanthine dehydrogenase FAD-binding subunit: BSM4216_2151; xanthine dehydrogenase iron-sulfur-binding subunit: BSM4216_2149.
Step 2: Urate <=> 5-Hydroxyisourate. Urate + Oxygen + H2O <=> 5-Hydroxyisourate + Hydrogen peroxide (R02106, EC 1.7.3.3). Catalysed by urate oxidase / 2-oxo-4-hydroxy-4-carboxy-5-ureidoimidazoline decarboxylase: BSM4216_2147.
Step 3: 5-Hydroxyisourate <=> 5-Hydroxy-2-oxo-4-ureido-2,5-dihydro-1H-imidazole-5-carboxylate. 5-Hydroxyisourate + H2O <=> 5-Hydroxy-2-oxo-4-ureido-2,5-dihydro-1H-imidazole-5-carboxylate (R06601, EC 3.5.2.17). Catalysed by 5-hydroxyisourate hydrolase: BSM4216_2148.
Step 4: 5-Hydroxy-2-oxo-4-ureido-2,5-dihydro-1H-imidazole-5-carboxylate <=> (S)-Allantoin. 5-Hydroxy-2-oxo-4-ureido-2,5-dihydro-1H-imidazole-5-carboxylate <=> (S)-Allantoin + CO2 (R06604, EC 4.1.1.97). Catalysed by urate oxidase / 2-oxo-4-hydroxy-4-carboxy-5-ureidoimidazoline decarboxylase: BSM4216_2147.
Step 5: (S)-Allantoin <=> Allantoate. (S)-Allantoin + H2O <=> Allantoate (R02425, EC 3.5.2.5). Catalysed by allantoinase: BSM4216_2141.
Step 6: Allantoate <=> Urea. Reaction R02422. No gene is listed for this step.

Pyrimidine deoxyribonucleotide biosynthesis, UDP => dTTP (module M00938, partly present)
Step 1: UDP <=> dUDP. Reaction R02018 (BSM4216_2530, BSM4216_3403, BSM4216_3404), as in step 7 of module M00053.
Step 2: dUDP <=> dUTP. Reaction R02331 (BSM4216_2340), as in step 8 of module M00053.
Step 3: dUTP <=> dUMP. Reaction R02100. No gene is listed for this step.
Step 4: dUMP <=> dTMP. dUMP + 5,10-Methylenetetrahydrofolate <=> Dihydrofolate + dTMP (R02101, EC 2.1.1.45). Catalysed by thymidylate synthase: BSM4216_2254.
Step 5: dTMP <=> dTDP. ATP + dTMP <=> ADP + dTDP (R02094, EC 2.7.4.9). Catalysed by dTMP kinase: BSM4216_0032.
Step 6: dTDP <=> dTTP. ATP + dTDP <=> ADP + dTTP (R02093, EC 2.7.4.6). Catalysed by nucleoside-diphosphate kinase: BSM4216_2340.

Fatty acid biosynthesis, initiation (module M00082, partly present)
Step 1: Acetyl-CoA <=> Malonyl-CoA. ATP + Acetyl-CoA + HCO3- <=> ADP + Orthophosphate + Malonyl-CoA (R00742, EC 6.4.1.2). Catalysed by acetyl-CoA carboxylase, biotin carboxylase subunit: BSM4216_2512, BSM4216_3149; acetyl-CoA carboxylase biotin carboxyl carrier protein: BSM4216_2513, BSM4216_3148.
Step 2: Malonyl-CoA <=> Malonyl-[acyl-carrier protein]. Malonyl-CoA + Acyl-carrier protein <=> CoA + Malonyl-[acyl-carrier protein] (R01626, EC 2.3.1.39). Catalysed by [acyl-carrier-protein] S-malonyltransferase: BSM4216_1544.
Step 3: From the substrate of step 1: Acetyl-CoA <=> Acetyl-[acyl-carrier protein]. Reaction R01624. No gene is listed for this step.
Step 4: Acetyl-[acyl-carrier protein] + Malonyl-[acyl-carrier protein] <=> Acetoacetyl-[acp]. Acetyl-[acyl-carrier protein] + Malonyl-[acyl-carrier protein] <=> Acetoacetyl-[acp] + CO2 + Acyl-carrier protein (R04355, EC 2.3.1.179). Catalysed by 3-oxoacyl-[acyl-carrier-protein] synthase II: BSM4216_1074.
  Alternative to steps 3-4: Acetyl-CoA + Malonyl-[acyl-carrier protein] <=> Acetoacetyl-[acp]. Acetyl-CoA + Malonyl-[acyl-carrier protein] <=> Acetoacetyl-[acp] + CoA + CO2 (R10707, EC 2.3.1.180). Catalysed by 3-oxoacyl-[acyl-carrier-protein] synthase III: BSM4216_1073.

Lysine degradation, bacteria, L-lysine => succinate (module M00956, partly present)
Step 1: L-Lysine <=> Cadaverine. Reaction R00462. No gene is listed for this step.
Step 2: Cadaverine <=> 5-Aminopentanal. Cadaverine + 2-Oxoglutarate <=> 5-Aminopentanal + L-Glutamate (R12214, EC 2.6.1.82). Catalysed by putrescine aminotransferase: BSM4216_3187.
Step 3: 5-Aminopentanal <=> 5-Aminopentanoate. Reaction R12215. No gene is listed for this step.
Step 4: 5-Aminopentanoate <=> 5-Oxopentanoate. 5-Aminopentanoate + 2-Oxoglutarate <=> 5-Oxopentanoate + L-Glutamate (R02274, EC 2.6.1.48). Catalysed by 4-aminobutyrate aminotransferase / (S)-3-amino-2-methylpropionate transaminase / 5-aminovalerate transaminase: BSM4216_1876.
Step 5: 5-Oxopentanoate <=> Glutarate. 5-Oxopentanoate + NAD+ + H2O <=> Glutarate + NADH + H+ (R02401, EC 1.2.1.20). Catalysed by succinate-semialdehyde dehydrogenase / glutarate-semialdehyde dehydrogenase: BSM4216_1909, BSM4216_2954.
Step 6: Glutarate + 2-Oxoglutarate <=> (S)-2-Hydroxyglutarate + Succinate. Reaction R12216. No gene is listed for this step.
Step 7: (S)-2-Hydroxyglutarate <=> 2-Oxoglutarate. (S)-2-Hydroxyglutarate + Quinone <=> 2-Oxoglutarate + Hydroquinone (R12217, EC 1.1.5.13). Catalysed by (S)-2-hydroxyglutarate dehydrogenase: BSM4216_2159.

Adenine ribonucleotide degradation, AMP => Urate (module M00958, partly present)
Step 1: AMP <=> IMP. Reaction R00181. No gene is listed for this step.
Step 2: IMP <=> Inosine. Reaction R01126. No gene is listed for this step.
Step 3: From the substrate of step 1: AMP <=> Adenosine. Reaction R00183. No gene is listed for this step.
Step 4: Adenosine <=> Inosine. Adenosine + H2O <=> Inosine + Ammonia (R01560, EC 3.5.4.4). Catalysed by purine-nucleoside/S-methyl-5'-thioadenosine phosphorylase / adenosine deaminase: BSM4216_1497.
Step 5: Inosine <=> Hypoxanthine. Inosine + Orthophosphate <=> Hypoxanthine + alpha-D-Ribose 1-phosphate (R01863, EC 2.4.2.1). Catalysed by purine-nucleoside phosphorylase: BSM4216_2221; purine-nucleoside/S-methyl-5'-thioadenosine phosphorylase / adenosine deaminase: BSM4216_1497.
Step 6: Hypoxanthine <=> Xanthine. Hypoxanthine + NAD+ + H2O <=> Xanthine + NADH + H+ (R01768, EC 1.17.1.4). Catalysed by xanthine dehydrogenase molybdenum-binding subunit: BSM4216_2150; xanthine dehydrogenase FAD-binding subunit: BSM4216_2151; xanthine dehydrogenase iron-sulfur-binding subunit: BSM4216_2149.
Step 7: Xanthine <=> Urate. Reaction R02103 (BSM4216_2150, BSM4216_2151, BSM4216_2149), as in step 1 of module M00546.

Phenylalanine biosynthesis, chorismate => phenylpyruvate => phenylalanine (module M00024, partly present)
Step 1: Chorismate <=> Prephenate (R01715, EC 5.4.99.5). Catalysed by chorismate mutase: BSM4216_2336; chorismate mutase: BSM4216_2735; 3-deoxy-7-phosphoheptulonate synthase / chorismate mutase: BSM4216_2915.
Step 2: Prephenate <=> Phenylpyruvate. Prephenate <=> Phenylpyruvate + H2O + CO2 (R01373, EC 4.2.1.51). Catalysed by prephenate dehydratase: BSM4216_2734.
Step 3: Phenylpyruvate <=> L-Phenylalanine. L-Phenylalanine + 2-Oxoglutarate <=> Phenylpyruvate + L-Glutamate (R00694, EC 2.6.1.9). Catalysed by histidinol-phosphate aminotransferase: BSM4216_2335.

Tyrosine biosynthesis, chorismate => HPP => tyrosine (module M00025, partly present)
Step 1: Chorismate <=> Prephenate. Reaction R01715 (BSM4216_2336, BSM4216_2735, BSM4216_2915), as in step 1 of module M00024.
Step 2: Prephenate <=> 3-(4-Hydroxyphenyl)pyruvate. Prephenate + NAD+ <=> 3-(4-Hydroxyphenyl)pyruvate + CO2 + NADH + H+ (R01728, EC 1.3.1.12). Catalysed by prephenate dehydrogenase: BSM4216_2334.
Step 3: 3-(4-Hydroxyphenyl)pyruvate <=> L-Tyrosine. L-Tyrosine + 2-Oxoglutarate <=> 3-(4-Hydroxyphenyl)pyruvate + L-Glutamate (R00734, EC 2.6.1.9). Catalysed by histidinol-phosphate aminotransferase: BSM4216_2335.

GABA (gamma-Aminobutyrate) shunt (module M00027, partly present)
Step 1: L-Glutamate <=> 4-Aminobutanoate. Reaction R00261. No gene is listed for this step.
Step 2: 4-Aminobutanoate <=> Succinate semialdehyde. 4-Aminobutanoate + 2-Oxoglutarate <=> Succinate semialdehyde + L-Glutamate (R01648, EC 2.6.1.19). Catalysed by 4-aminobutyrate aminotransferase / (S)-3-amino-2-methylpropionate transaminase / 5-aminovalerate transaminase: BSM4216_1876.
Step 3: Succinate semialdehyde <=> Succinate. Succinate semialdehyde + NAD+ + H2O <=> Succinate + NADH + H+ (R00713, EC 1.2.1.16). Catalysed by succinate-semialdehyde dehydrogenase / glutarate-semialdehyde dehydrogenase: BSM4216_1909, BSM4216_2954. Alternatively: Succinate semialdehyde + NADP+ + H2O <=> Succinate + NADPH + H+ (R00714, EC 1.2.1.16, 1.2.1.79). Catalysed by succinate-semialdehyde dehydrogenase / glutarate-semialdehyde dehydrogenase: BSM4216_1909, BSM4216_2954.

C10-C20 isoprenoid biosynthesis, bacteria (module M00364, partly present)
Step 1: Dimethylallyl diphosphate + Isopentenyl diphosphate <=> Geranyl diphosphate. Dimethylallyl diphosphate + Isopentenyl diphosphate <=> Diphosphate + Geranyl diphosphate (R01658, EC 2.5.1.1). Catalysed by geranylgeranyl diphosphate synthase, type II: BSM4216_2506.
Step 2: Geranyl diphosphate + Isopentenyl diphosphate <=> trans,trans-Farnesyl diphosphate. Geranyl diphosphate + Isopentenyl diphosphate <=> Diphosphate + trans,trans-Farnesyl diphosphate (R02003, EC 2.5.1.10). Catalysed by geranylgeranyl diphosphate synthase, type II: BSM4216_2506.
Step 3: trans,trans-Farnesyl diphosphate + Isopentenyl diphosphate <=> Geranylgeranyl diphosphate. trans,trans-Farnesyl diphosphate + Isopentenyl diphosphate <=> Diphosphate + Geranylgeranyl diphosphate (R02061, EC 2.5.1.29). Catalysed by geranylgeranyl diphosphate synthase, type II: BSM4216_2506.

Biotin biosynthesis, pimeloyl-ACP/CoA => biotin (module M00123, partly present)
Step 1: Pimeloyl-[acyl-carrier protein] <=> 8-Amino-7-oxononanoate. Pimeloyl-[acyl-carrier protein] + L-Alanine <=> 8-Amino-7-oxononanoate + Acyl-carrier protein + CO2 (R10124, EC 2.3.1.47). Catalysed by 8-amino-7-oxononanoate synthase: BSM4216_1381.
Step 2: New starting compound: Pimeloyl-CoA <=> 8-Amino-7-oxononanoate. Pimeloyl-CoA + L-Alanine <=> 8-Amino-7-oxononanoate + CoA + CO2 (R03210, EC 2.3.1.47). Catalysed by 8-amino-7-oxononanoate synthase: BSM4216_1381.
Step 3: 8-Amino-7-oxononanoate <=> 7,8-Diaminononanoate. Reaction R03231. No gene is listed for this step.
Step 4: 7,8-Diaminononanoate <=> Dethiobiotin. Reaction R03182. No gene is listed for this step.
Step 5: Dethiobiotin <=> Biotin. Dethiobiotin + Sulfur donor + 2 S-Adenosyl-L-methionine + 2 e- + 2 H+ <=> Biotin + 2 L-Methionine + 2 5'-Deoxyadenosine (R01078, EC 2.8.1.6). Catalysed by biotin synthase: BSM4216_1635.

Assimilatory sulfate reduction, sulfate => H2S (module M00176, partly present)
Step 1: Sulfate <=> Adenylyl sulfate. ATP + Sulfate <=> Diphosphate + Adenylyl sulfate (R00529, EC 2.7.7.4). Catalysed by sulfate adenylyltransferase: BSM4216_1928.
Step 2: Adenylyl sulfate <=> 3'-Phosphoadenylyl sulfate. ATP + Adenylyl sulfate <=> ADP + 3'-Phosphoadenylyl sulfate (R00509, EC 2.7.1.25). Catalysed by adenylylsulfate kinase: BSM4216_1927.
Step 3: 3'-Phosphoadenylyl sulfate <=> Sulfite. Thioredoxin + 3'-Phosphoadenylyl sulfate <=> Thioredoxin disulfide + Sulfite + Adenosine 3',5'-bisphosphate (R02021, EC 1.8.4.8). Catalysed by phosphoadenosine phosphosulfate reductase: BSM4216_1929.
Step 4: Sulfite <=> Hydrogen sulfide. Reaction R00858 or R00859. No gene is listed for this step.

Isoleucine biosynthesis, pyruvate => 2-oxobutanoate (module M00535, partly present)
Step 1: Pyruvate <=> (R)-2-Methylmalate. Reaction R07399. No gene is listed for this step.
Step 2: (R)-2-Methylmalate <=> 2-Methylmaleate. (R)-2-Methylmalate <=> 2-Methylmaleate + H2O (R03896, EC 4.2.1.35). Catalysed by 3-isopropylmalate/(R)-2-methylmalate dehydratase large subunit: BSM4216_0968; 3-isopropylmalate/(R)-2-methylmalate dehydratase small subunit: BSM4216_0969.
Step 3: 2-Methylmaleate <=> D-erythro-3-Methylmalate. 2-Methylmaleate + H2O <=> D-erythro-3-Methylmalate (R03898, EC 4.2.1.35). Catalysed by 3-isopropylmalate/(R)-2-methylmalate dehydratase large subunit: BSM4216_0968; 3-isopropylmalate/(R)-2-methylmalate dehydratase small subunit: BSM4216_0969.
Step 4: D-erythro-3-Methylmalate <=> 2-Oxobutanoate. 2-Oxobutanoate + CO2 + NADH + H+ <=> D-erythro-3-Methylmalate + NAD+ (R00994, EC 1.1.1.85). Catalysed by 3-isopropylmalate dehydrogenase: BSM4216_0967.

Galactose degradation, Leloir pathway, galactose => alpha-D-glucose-1P (module M00632, partly present)
Step 1: D-Galactose <=> alpha-D-Galactose (R10619, EC 5.1.3.3). Catalysed by aldose 1-epimerase: BSM4216_2140.
Step 2: alpha-D-Galactose <=> alpha-D-Galactose 1-phosphate. Reaction R01092. No gene is listed for this step.
Step 3: alpha-D-Galactose 1-phosphate + UDP-glucose <=> UDP-alpha-D-galactose + D-Glucose 1-phosphate. Reaction R00955. No gene is listed for this step.
Step 4: UDP-alpha-D-galactose <=> UDP-glucose. UDP-glucose <=> UDP-alpha-D-galactose (R00291, EC 5.1.3.2). Catalysed by UDP-glucose 4-epimerase: BSM4216_0667, BSM4216_0906.

Glycogen degradation, glycogen => glucose-6P (module M00855, partly present)
Step 1: Starch <=> D-Glucose 1-phosphate. Starch + Orthophosphate <=> Amylose + D-Glucose 1-phosphate (R02111, EC 2.4.1.1). Catalysed by glycogen phosphorylase: BSM4216_2998; pullulanase: BSM4216_2936.
Step 2: D-Glucose 1-phosphate <=> D-Glucose 6-phosphate (R08639, EC 5.4.2.2). Catalysed by phosphoglucomutase: BSM4216_0666.

Lipoic acid biosynthesis, plants and bacteria, octanoyl-ACP => dihydrolipoyl-E2/H (module M00881, partly present)
Step 1: Octanoyl-[acp] <=> [Lipoyl-carrier protein E2]-N6-octanoyl-L-lysine. Reaction R12427. No gene is listed for this step.
Step 2: [Lipoyl-carrier protein E2]-N6-octanoyl-L-lysine <=> Enzyme N6-(dihydrolipoyl)lysine. [Lipoyl-carrier protein E2]-N6-octanoyl-L-lysine + [Fe-S] cluster scaffold protein carrying a [4Fe-4S]2+ cluster + 2 S-Adenosyl-L-methionine + 2 Reduced [2Fe-2S] ferredoxin + 8 H+ <=> Enzyme N6-(dihydrolipoyl)lysine + [Fe-S] cluster scaffold protein + 2 Hydrogen sulfide + 4 Fe2+ + 2 L-Methionine + 2 5'-Deoxyadenosine + 2 Oxidized [2Fe-2S] ferredoxin (R12423, EC 2.8.1.8). Catalysed by lipoyl synthase: BSM4216_3098.
Step 3: From the substrate of step 1: Octanoyl-[acp] <=> [Glycine cleavage system H]-N6-octanoyl-L-lysine. Reaction R12428. No gene is listed for this step.
Step 4: [Glycine cleavage system H]-N6-octanoyl-L-lysine <=> Dihydrolipoylprotein. [Glycine cleavage system H]-N6-octanoyl-L-lysine + [Fe-S] cluster scaffold protein carrying a [4Fe-4S]2+ cluster + 2 S-Adenosyl-L-methionine + 2 Reduced [2Fe-2S] ferredoxin + 8 H+ <=> Dihydrolipoylprotein + [Fe-S] cluster scaffold protein + 2 Hydrogen sulfide + 4 Fe2+ + 2 L-Methionine + 2 5'-Deoxyadenosine + 2 Oxidized [2Fe-2S] ferredoxin (R12424, EC 2.8.1.8). Catalysed by lipoyl synthase: BSM4216_3098.

Further reactions
  Acetoacetyl-[acp] <=> (3R)-3-Hydroxybutanoyl-[acyl-carrier protein]. (3R)-3-Hydroxybutanoyl-[acyl-carrier protein] + NADP+ <=> Acetoacetyl-[acp] + NADPH + H+ (R04533, EC 1.1.1.100). Catalysed by 3-oxoacyl-[acyl-carrier protein] reductase: BSM4216_1373, BSM4216_1545, BSM4216_1812, BSM4216_2053, BSM4216_2213, BSM4216_3266.
  But-2-enoyl-[acyl-carrier protein] <=> Butyryl-[acp]. Butyryl-[acp] + NAD+ <=> But-2-enoyl-[acyl-carrier protein] + NADH + H+ (R04429, EC 1.3.1.9). Catalysed by enoyl-[acyl-carrier protein] reductase I: BSM4216_1131.
  But-2-enoyl-[acyl-carrier protein] <=> Butyryl-[acp]. Butyryl-[acp] + NADP+ <=> But-2-enoyl-[acyl-carrier protein] + NADPH + H+ (R04430, EC 1.3.1.10, 1.3.1.104). Catalysed by enoyl-[acyl-carrier protein] reductase I: BSM4216_1131; enoyl-[acyl-carrier protein] reductase III: BSM4216_0820.
  Butyryl-[acp] + Malonyl-[acyl-carrier protein] <=> 3-Oxohexanoyl-[acp]. Butyryl-[acp] + Malonyl-[acyl-carrier protein] <=> 3-Oxohexanoyl-[acp] + CO2 + Acyl-carrier protein (R04952, EC 2.3.1.179). Catalysed by 3-oxoacyl-[acyl-carrier-protein] synthase II: BSM4216_1074.
  3-Oxohexanoyl-[acp] <=> (3R)-3-Hydroxyhexanoyl-[acyl-carrier protein]. (3R)-3-Hydroxyhexanoyl-[acyl-carrier protein] + NADP+ <=> 3-Oxohexanoyl-[acp] + NADPH + H+ (R04953, EC 1.1.1.100). Catalysed by 3-oxoacyl-[acyl-carrier protein] reductase: BSM4216_1373, BSM4216_1545, BSM4216_1812, BSM4216_2053, BSM4216_2213, BSM4216_3266.
  trans-Hex-2-enoyl-[acp] <=> Hexanoyl-[acp]. Hexanoyl-[acp] + NAD+ <=> trans-Hex-2-enoyl-[acp] + NADH + H+ (R04955, EC 1.3.1.9). Catalysed by enoyl-[acyl-carrier protein] reductase I: BSM4216_1131.
  trans-Hex-2-enoyl-[acp] <=> Hexanoyl-[acp]. Hexanoyl-[acp] + NADP+ <=> trans-Hex-2-enoyl-[acp] + NADPH + H+ (R04956, EC 1.3.1.10, 1.3.1.104). Catalysed by enoyl-[acyl-carrier protein] reductase I: BSM4216_1131; enoyl-[acyl-carrier protein] reductase III: BSM4216_0820.
  Hexanoyl-[acp] + Malonyl-[acyl-carrier protein] <=> 3-Oxooctanoyl-[acp]. Hexanoyl-[acp] + Malonyl-[acyl-carrier protein] <=> 3-Oxooctanoyl-[acp] + CO2 + Acyl-carrier protein (R04957, EC 2.3.1.179). Catalysed by 3-oxoacyl-[acyl-carrier-protein] synthase II: BSM4216_1074.
  3-Oxooctanoyl-[acp] <=> (3R)-3-Hydroxyoctanoyl-[acyl-carrier protein]. (3R)-3-Hydroxyoctanoyl-[acyl-carrier protein] + NADP+ <=> 3-Oxooctanoyl-[acp] + NADPH + H+ (R04536, EC 1.1.1.100). Catalysed by 3-oxoacyl-[acyl-carrier protein] reductase: BSM4216_1373, BSM4216_1545, BSM4216_1812, BSM4216_2053, BSM4216_2213, BSM4216_3266.
  trans-Oct-2-enoyl-[acp] <=> Octanoyl-[acp]. Octanoyl-[acp] + NAD+ <=> trans-Oct-2-enoyl-[acp] + NADH + H+ (R04958, EC 1.3.1.9). Catalysed by enoyl-[acyl-carrier protein] reductase I: BSM4216_1131.
  trans-Oct-2-enoyl-[acp] <=> Octanoyl-[acp]. Octanoyl-[acp] + NADP+ <=> trans-Oct-2-enoyl-[acp] + NADPH + H+ (R04959, EC 1.3.1.10, 1.3.1.104). Catalysed by enoyl-[acyl-carrier protein] reductase I: BSM4216_1131; enoyl-[acyl-carrier protein] reductase III: BSM4216_0820.
  Octanoyl-[acp] + Malonyl-[acyl-carrier protein] <=> 3-Oxodecanoyl-[acp]. Octanoyl-[acp] + Malonyl-[acyl-carrier protein] <=> 3-Oxodecanoyl-[acp] + CO2 + Acyl-carrier protein (R04960, EC 2.3.1.179). Catalysed by 3-oxoacyl-[acyl-carrier-protein] synthase II: BSM4216_1074.
  3-Oxodecanoyl-[acp] <=> (3R)-3-Hydroxydecanoyl-[acyl-carrier protein]. (3R)-3-Hydroxydecanoyl-[acyl-carrier protein] + NADP+ <=> 3-Oxodecanoyl-[acp] + NADPH (R04534, EC 1.1.1.100). Catalysed by 3-oxoacyl-[acyl-carrier protein] reductase: BSM4216_1373, BSM4216_1545, BSM4216_1812, BSM4216_2053, BSM4216_2213, BSM4216_3266.
  trans-Dec-2-enoyl-[acp] <=> Decanoyl-[acp]. Decanoyl-[acp] + NAD+ <=> trans-Dec-2-enoyl-[acp] + NADH + H+ (R04961, EC 1.3.1.9). Catalysed by enoyl-[acyl-carrier protein] reductase I: BSM4216_1131.
  trans-Dec-2-enoyl-[acp] <=> Decanoyl-[acp]. Decanoyl-[acp] + NADP+ <=> trans-Dec-2-enoyl-[acp] + NADPH + H+ (R04962, EC 1.3.1.10, 1.3.1.104). Catalysed by enoyl-[acyl-carrier protein] reductase I: BSM4216_1131; enoyl-[acyl-carrier protein] reductase III: BSM4216_0820.
  Decanoyl-[acp] + Malonyl-[acyl-carrier protein] <=> 3-Oxododecanoyl-[acp]. Decanoyl-[acp] + Malonyl-[acyl-carrier protein] <=> 3-Oxododecanoyl-[acp] + CO2 + Acyl-carrier protein (R04963, EC 2.3.1.179). Catalysed by 3-oxoacyl-[acyl-carrier-protein] synthase II: BSM4216_1074.
  3-Oxododecanoyl-[acp] <=> (3R)-3-Hydroxydodecanoyl-[acyl-carrier protein]. (3R)-3-Hydroxydodecanoyl-[acyl-carrier protein] + NADP+ <=> 3-Oxododecanoyl-[acp] + NADPH + H+ (R04964, EC 1.1.1.100). Catalysed by 3-oxoacyl-[acyl-carrier protein] reductase: BSM4216_1373, BSM4216_1545, BSM4216_1812, BSM4216_2053, BSM4216_2213, BSM4216_3266.
  trans-Dodec-2-enoyl-[acp] <=> Dodecanoyl-[acyl-carrier protein]. Dodecanoyl-[acyl-carrier protein] + NAD+ <=> trans-Dodec-2-enoyl-[acp] + NADH + H+ (R04724, EC 1.3.1.9). Catalysed by enoyl-[acyl-carrier protein] reductase I: BSM4216_1131.
  trans-Dodec-2-enoyl-[acp] <=> Dodecanoyl-[acyl-carrier protein]. Dodecanoyl-[acyl-carrier protein] + NADP+ <=> trans-Dodec-2-enoyl-[acp] + NADPH + H+ (R04725, EC 1.3.1.10, 1.3.1.104). Catalysed by enoyl-[acyl-carrier protein] reductase I: BSM4216_1131; enoyl-[acyl-carrier protein] reductase III: BSM4216_0820.
  Dodecanoyl-[acyl-carrier protein] + Malonyl-[acyl-carrier protein] <=> 3-Oxotetradecanoyl-[acp]. Dodecanoyl-[acyl-carrier protein] + Malonyl-[acyl-carrier protein] <=> 3-Oxotetradecanoyl-[acp] + CO2 + Acyl-carrier protein (R04726, EC 2.3.1.179). Catalysed by 3-oxoacyl-[acyl-carrier-protein] synthase II: BSM4216_1074.
  3-Oxotetradecanoyl-[acp] <=> (3R)-3-Hydroxytetradecanoyl-[acyl-carrier protein]. (3R)-3-Hydroxytetradecanoyl-[acyl-carrier protein] + NADP+ <=> 3-Oxotetradecanoyl-[acp] + NADPH + H+ (R04566, EC 1.1.1.100). Catalysed by 3-oxoacyl-[acyl-carrier protein] reductase: BSM4216_1373, BSM4216_1545, BSM4216_1812, BSM4216_2053, BSM4216_2213, BSM4216_3266.
  trans-Tetradec-2-enoyl-[acp] <=> Tetradecanoyl-[acp]. Tetradecanoyl-[acp] + NAD+ <=> trans-Tetradec-2-enoyl-[acp] + NADH + H+ (R04966, EC 1.3.1.9). Catalysed by enoyl-[acyl-carrier protein] reductase I: BSM4216_1131.
  trans-Tetradec-2-enoyl-[acp] <=> Tetradecanoyl-[acp]. Tetradecanoyl-[acp] + NADP+ <=> trans-Tetradec-2-enoyl-[acp] + NADPH + H+ (R04967, EC 1.3.1.10, 1.3.1.104). Catalysed by enoyl-[acyl-carrier protein] reductase I: BSM4216_1131; enoyl-[acyl-carrier protein] reductase III: BSM4216_0820.
  Tetradecanoyl-[acp] + Malonyl-[acyl-carrier protein] <=> 3-Oxohexadecanoyl-[acp]. Tetradecanoyl-[acp] + Malonyl-[acyl-carrier protein] <=> 3-Oxohexadecanoyl-[acp] + CO2 + Acyl-carrier protein (R04968, EC 2.3.1.179). Catalysed by 3-oxoacyl-[acyl-carrier-protein] synthase II: BSM4216_1074.
  3-Oxohexadecanoyl-[acp] <=> (3R)-3-Hydroxypalmitoyl-[acyl-carrier protein]. (3R)-3-Hydroxypalmitoyl-[acyl-carrier protein] + NADP+ <=> 3-Oxohexadecanoyl-[acp] + NADPH + H+ (R04543, EC 1.1.1.100). Catalysed by 3-oxoacyl-[acyl-carrier protein] reductase: BSM4216_1373, BSM4216_1545, BSM4216_1812, BSM4216_2053, BSM4216_2213, BSM4216_3266.
  trans-Hexadec-2-enoyl-[acp] <=> Hexadecanoyl-[acp]. Hexadecanoyl-[acp] + NAD+ <=> trans-Hexadec-2-enoyl-[acp] + NADH + H+ (R04969, EC 1.3.1.9). Catalysed by enoyl-[acyl-carrier protein] reductase I: BSM4216_1131.
  trans-Hexadec-2-enoyl-[acp] <=> Hexadecanoyl-[acp]. Hexadecanoyl-[acp] + NADP+ <=> trans-Hexadec-2-enoyl-[acp] + NADPH + H+ (R04970, EC 1.3.1.10, 1.3.1.104). Catalysed by enoyl-[acyl-carrier protein] reductase I: BSM4216_1131; enoyl-[acyl-carrier protein] reductase III: BSM4216_0820.
  (25R)-3alpha,7alpha,12alpha-Trihydroxy-5beta-cholestan-26-oyl-CoA <=> (25S)-3alpha,7alpha,12alpha-Trihydroxy-5beta-cholestan-26-oyl-CoA (R08734, EC 5.1.99.4). Catalysed by alpha-methylacyl-CoA racemase: BSM4216_1226.
  (25R)-3alpha,7alpha-Dihydroxy-5beta-cholestanoyl-CoA <=> (25S)-3alpha,7alpha-Dihydroxy-5beta-cholestanoyl-CoA (R08739, EC 5.1.99.4). Catalysed by alpha-methylacyl-CoA racemase: BSM4216_1226.
  Propenoyl-CoA <=> Propanoyl-CoA. Propanoyl-CoA + NADP+ <=> Propenoyl-CoA + NADPH + H+ (R00919, EC 1.3.1.-). Catalysed by acrylyl-CoA reductase (NADPH): BSM4216_0392.
  3-Oxo-OPC8-CoA <=> OPC6-CoA. OPC6-CoA + Acetyl-CoA <=> CoA + 3-Oxo-OPC8-CoA (R07891, EC 2.3.1.16). Catalysed by acetyl-CoA acyltransferase: BSM4216_3124.
